One subsystem of Model Exported from COBRA Toolbox (emilpaulitz/PCM), a genome-scale metabolic model of Arabidopsis thaliana: 6 reactions and 6 genes.

1. beta-D-glucose-6-phosphate:NADP+ 1-oxoreductase, EC 1.1.1.49
   NADP+ + beta-D-glucose 6-phosphate -> NADPH + H+, proton + Glucono-delta-lactone-6-phosphate  (chloroplast)
   Genes: AXG93_2958s1410 or AXG93_3893s1350 or lcl_LVLJ01001372.1_prot_OAE30025.1_11657

2. D-xylulose-5-phosphate:thiamin diphosphate glycolaldehydetransferase;, EC 2.2.1.1
   ThPP, Thiamine pyrophosphate + 2 H+, proton + Xylulose 5-phosphate <-> Glyceraldehyde 3-phosphate + alpha,beta-Dihydroxyethyl-TPP  (chloroplast)

3. D-sedoheptulose-7-phosphate:thiamin diphosphate glycolaldehydetransferase, EC 2.2.1.1
   ThPP, Thiamine pyrophosphate + 2 H+, proton + Sedoheptulose 7-phosphate <-> D-Ribose 5-phosphate + alpha,beta-Dihydroxyethyl-TPP  (chloroplast)

4. D-ribose-5-phosphate aldose-ketose-isomerase, EC 5.3.1.6
   D-Ribose 5-phosphate <-> Ribulose 5-phosphate  (chloroplast)
   Genes: AXG93_855s1030

5. D-Ribulose-5-phosphate 3-epimerase, EC 5.1.3.1
   Ribulose 5-phosphate <-> Xylulose 5-phosphate  (chloroplast)
   Genes: lcl_LVLJ01000267.1_prot_OAE35085.1_16975

6. alpha-D-Glucose 6-phosphate ketol-isomerase, EC 5.3.1.9
   alpha-D-Glucose 6-phosphate <-> D-Fructose 6-phosphate  (chloroplast)
   Genes: AXG93_1487s1300

Genes: AXG93_855s1030, lcl_LVLJ01000267.1_prot_OAE35085.1_16975, AXG93_2958s1410, AXG93_3893s1350, lcl_LVLJ01001372.1_prot_OAE30025.1_11657, AXG93_1487s1300

Subsystem: Oxidative phosphate pentose cycle